Galactose metabolism in Sporobacter termitidis DSM 10068
Subsystem of EMBL GEMs Sporobacter termitidis DSM 10068, a genome-scale metabolic model of Sporobacter termitidis DSM 10068. It holds 3 reactions.
The model file names no subsystems; reactions are grouped by the subsystem or pathway that their identifiers have in BiGG, VMH, KEGG or MetaCyc, so a group may be only a fragment of its pathway.

1. Galactose 1 phosphate uridylyltransferase, EC 2.7.7.64
   Alpha-D-Galactose 1-phosphate + H+ + UTP <-> Diphosphate + UDPgalactose  (cytosol)

2. Beta-glucuronidase (tryptophanyl)
   H2O + Tryptophanyl-beta-D-glucuronide -> D-Glucuronate + H+ + L-Tryptophan  (cytosol)

3. Glucuronosyltransferase (tryptophanyl)
   L-Tryptophan + UDP-D-glucuronate <-> UDP + Tryptophanyl-beta-D-glucuronide  (cytosol)